Cysteine and methionine metabolism in Mycobacterium tuberculosis CTRI-2
Subsystem of Path2Models BMID000000142585, a genome-scale metabolic model of Mycobacterium tuberculosis CTRI-2. It holds 28 reactions and 27 genes.
The model assigns no subsystems; reactions are grouped by the KEGG pathway of their KEGG reaction, so a group may be only a fragment of its pathway. Arrows are two-way because the pipeline did not curate directions.

reaction | equation | compartment | EC | gene rule | PMID
MNXR1363_i: L-serine hydro-lyase (adding homocysteine; L-cystathionine-forming) | H2O + L-cystathionine dizwitterion <-> homocysteine zwitterion + L-serine | intracellular | 4.2.1.22 | MTCTRI2_1105 | -
MNXR32404_i: O4-succinyl-L-homoserine:hydrogen sulfide S-(3-amino-3-carboxypropyl)transferase | O-succinyl-L-homoserinate(1-) + hydrogen sulfide <-> homocysteine zwitterion + succinate(2-) | intracellular | 2.5.1.-, 2.5.1.48, 4.2.99.9 | MTCTRI2_0394 | -
MNXR3495_i: 5-Methyltetrahydrofolate:L-homocysteine S-methyltransferase | L-methionine zwitterion + (6S)-5,6,7,8-tetrahydrofolate <-> homocysteine zwitterion + 5-methyltetrahydrofolate(2-) | intracellular | 2.1.1.13, 2.1.1.14 | MTCTRI2_2159 or MTCTRI2_1164 or MTCTRI2_2503 | -
MNXR1361_i: L-cystathionine L-homocysteine-lyase (deaminating; pyruvate-forming) | H2O + L-cystathionine dizwitterion <-> homocysteine zwitterion + NH4(+) + pyruvate | intracellular | 4.4.1.8 | MTCTRI2_0077 or MTCTRI2_2329 | -
MNXR7613_i: 5-Methyltetrahydropteroyltri-L-glutamate:L-homocysteine S-methyltransferase | homocysteine zwitterion + 5-methyltetrahydropteroyltri-L-glutamate(4-) <-> tetrahydropteroyltri-L-glutamate(4-) + L-methionine zwitterion | intracellular | 2.1.1.14 | MTCTRI2_1164 or MTCTRI2_2159 or MTCTRI2_2503 | -
MNXR3487_i: ATP:L-methionine S-adenosyltransferase | H2O + ATP + L-methionine zwitterion <-> diphosphate(3-) + S-adenosyl-L-methionine + phosphate | intracellular | 2.5.1.6 | MTCTRI2_1429 | -
MNXR2929_i: S-Adenosyl-L-methionine:L-homocysteine S-methyltransferase | H(+) + S-adenosyl-L-homocysteine + L-methionine zwitterion <-> homocysteine zwitterion + S-adenosyl-L-methionine | intracellular | 2.1.1.-, 2.1.1.10 | MTCTRI2_2503 or MTCTRI2_1164 or MTCTRI2_2159 | -
MNXR578_i: S-Adenosyl-L-homocysteine hydrolase | S-adenosyl-L-homocysteine + H2O <-> homocysteine zwitterion + adenosine | intracellular | 3.3.1.1 | MTCTRI2_3315 | -
MNXR30666_i: O-acetyl-L-homoserine:hydrogen sulfide S-(3-amino-3-carboxypropyl)transferase | O-acetyl-L-homoserine zwitterion + hydrogen sulfide <-> homocysteine zwitterion + acetate | intracellular | 2.5.1.49, 4.2.99.10, 4.2.99.8 | MTCTRI2_3413 | -
MNXR30965_i: O3-acetyl-L-serine:hydrogen-sulfide 2-amino-2-carboxyethyltransferase | acetate + L-cysteine zwitterion <-> O-acetyl-L-serine zwitterion + hydrogen sulfide | intracellular | 2.5.1.47, 2.5.1.49, 2.5.1.65, 4.2.99.8 | MTCTRI2_0871 or MTCTRI2_1373 or MTCTRI2_2376 or MTCTRI2_3753 | -
MNXR4808_i: acetyl-CoA:L-serine O-acetyltransferase | CoA + O-acetyl-L-serine zwitterion <-> acetyl-CoA(4-) + L-serine | intracellular | 2.3.1.30 | MTCTRI2_2377 | -
MNXR3046_i: Acetyl-CoA:L-homoserine O-acetyltransferase | CoA + O-acetyl-L-homoserine zwitterion <-> acetyl-CoA(4-) + L-homoserine zwitterion | intracellular | 2.3.1.31 | MTCTRI2_3414 | -
MNXR3044_i: L-Homoserine:NAD+ oxidoreductase | H(+) + NADH(2-) + L-aspartate 4-semialdehyde <-> L-homoserine zwitterion + NAD(+) | intracellular | 1.1.1.3 | MTCTRI2_1327 | -
MNXR3045_i: L-homoserine:NADP+ oxidoreductase | H(+) + L-aspartate 4-semialdehyde + NADPH <-> L-homoserine zwitterion + NADP(+) | intracellular | 1.1.1.3 | MTCTRI2_1327 | -
MNXR832_i: L-Aspartate-4-semialdehyde:NADP+ oxidoreductase (phosphorylating) | H(+) + 4-phosphonato-L-aspartic acid(2-) + NADPH <-> L-aspartate 4-semialdehyde + NADP(+) + phosphate | intracellular | 1.2.1.11 | MTCTRI2_3779 | -
MNXR4815_i: L-Serine hydro-lyase | 2-aminoacrylic acid + H2O <-> L-serine | intracellular | 4.3.1.17 | MTCTRI2_0071 | -
MNXR1354_i: O3-Acetyl-L-serine acetate-lyase (adding hydrogen sulfide) | H(+) + S-sulfo-L-cysteine + acetate <-> trioxidosulfanidosulfate(1-) + O-acetyl-L-serine zwitterion | intracellular | 2.5.1.47, 2.5.1.48 | MTCTRI2_1373 | -
MNXR5885_i: 3-Mercaptopyruvate:cyanide sulfurtransferase | pyruvate + trioxidosulfanidosulfate(1-) <-> 3-mercaptopyruvate + HSO(3)(-) | intracellular | 2.8.1.2 | MTCTRI2_0832 or MTCTRI2_2326 or MTCTRI2_3181 or MTCTRI2_3350 | -
MNXR14935_i: O-acetyl-L-homoserine acetate-lyase (L-homocysteine forming) | H(+) + thioredoxin + trioxidosulfanidosulfate(1-) + O-acetyl-L-homoserine zwitterion <-> homocysteine zwitterion + thioredoxin disulfide + acetate + HSO(3)(-) | intracellular | 2.5.1.49 | MTCTRI2_3413 | -
MNXR949_i: Trimethylaminoacetate:L-homosysteine S-methyltransferase | homocysteine zwitterion + betaine <-> N,N-dimethylglycine zwitterion + L-methionine zwitterion | intracellular | 2.1.1.5 | MTCTRI2_1164 or MTCTRI2_2159 or MTCTRI2_2503 | -
MNXR32753_i: L-Cysteine hydrogen-sulfide-lyase (deaminating; pyruvate-forming) | H2O + L-cysteine zwitterion <-> H(+) + NH4(+) + pyruvate + hydrogen sulfide | intracellular | 4.1.99.1, 4.4.1.1, 4.4.1.8 | MTCTRI2_0077 or MTCTRI2_2329 | -
MNXR1351_i: L-Cystine L-Cysteine-lyase (deaminating) | H2O + L-cystine zwitterion <-> NH4(+) + pyruvate + 3-disulfanyl-L-alanine zwitterion | intracellular | 4.4.1.1, 4.4.1.8 | MTCTRI2_0077 or MTCTRI2_2329 | -
MNXR861_i: ATP:L-aspartate 4-phosphotransferase | ATP + L-aspartate(1-) <-> 4-phosphonato-L-aspartic acid(2-) + ADP | intracellular | 2.7.2.4 | MTCTRI2_3780 | -
MNXR3639_i: S-methyl-5'-thioadenosine:phosphate S-methyl-5-thio-alpha-D-ribosyl-transferase | adenine + S-methyl-5-thio-alpha-D-ribose 1-phosphate(2-) <-> 5'-S-methyl-5'-thioadenosine + phosphate | intracellular | 2.4.2.28 | MTCTRI2_0543 | -
MNXR55735_i: Methylthioadenosine methylthioribohydrolase | adenine + 5-S-methyl-5-thio-alpha-D-ribofuranose <-> 5'-S-methyl-5'-thioadenosine + H2O | intracellular | 3.2.2.16, 3.2.2.9 | MTCTRI2_0094 | -
MNXR4892_i: S-adenosylmethioninamine:putrescine 3-aminopropyltransferase | H(+) + spermidine(3+) + 5'-S-methyl-5'-thioadenosine <-> putrescine + S-adenosylmethioninaminium | intracellular | 2.5.1.16 | MTCTRI2_2649 | -
MNXR4895_i: S-adenosylmethioninamine:spermidine 3-aminopropyltransferase | H(+) + 5'-S-methyl-5'-thioadenosine + spermine(4+) <-> spermidine(3+) + S-adenosylmethioninaminium | intracellular | 2.5.1.16, 2.5.1.22 | MTCTRI2_2649 | -
MNXR579_i: S-Adenosyl-L-homocysteine homocysteinylribohydrolase | adenine + S-(5-deoxy-D-ribos-5-yl)-L-homocysteine zwitterion <-> S-adenosyl-L-homocysteine + H2O | intracellular | 3.2.2.9 | MTCTRI2_0094 | -

Genes: MTCTRI2_1105, MTCTRI2_3780, MTCTRI2_3779, MTCTRI2_1327, MTCTRI2_0394, MTCTRI2_0543, MTCTRI2_0094, MTCTRI2_2649, MTCTRI2_2159, MTCTRI2_1164, MTCTRI2_2503, MTCTRI2_0077, MTCTRI2_2329, MTCTRI2_1429, MTCTRI2_3315, MTCTRI2_0871, MTCTRI2_1373, MTCTRI2_2376, MTCTRI2_3753, MTCTRI2_2377, MTCTRI2_0071, MTCTRI2_0832, MTCTRI2_2326, MTCTRI2_3181, MTCTRI2_3350, MTCTRI2_3414, MTCTRI2_3413